AGORA 1.03 Erysipelotrichaceae bacterium sp. 3_1_53: Histidine metabolism
Organism: Erysipelotrichaceae bacterium sp. 3_1_53
12 reactions and 16 genes.

reaction | equation | compartment | EC | gene rule | PMID
ATP phosphoribosyltransferase | ATP + 5-Phospho-alpha-D-ribose 1-diphosphate -> Diphosphate + 1-(5-Phosphoribosyl)-ATP | cytosol | 2.4.2.17 | 658659.3.peg.289 and 658659.3.peg.290 | -
phosphoribosyl-ATP pyrophosphatase | Water + 1-(5-Phosphoribosyl)-ATP -> proton + Diphosphate + 1-(5-Phosphoribosyl)-AMP | cytosol | 3.6.1.31 | 658659.3.peg.282 | -
phosphoribosyl-AMP cyclohydrolase | Water + 1-(5-Phosphoribosyl)-AMP -> 1-(5-Phosphoribosyl)-5-[(5-phosphoribosylamino)methylideneamino]imidazole-4-carboxamide | cytosol | 3.5.4.19 | 658659.3.peg.282 | -
1-(5-phosphoribosyl)-5-[(5-phosphoribosylamino)methylideneamino)imidazole-4-carboxamide isomerase | 1-(5-Phosphoribosyl)-5-[(5-phosphoribosylamino)methylideneamino]imidazole-4-carboxamide <-> 5-[(5-phospho-1-deoxyribulos-1-ylamino)methylideneamino]-1-(5-phosphoribosyl)imidazole-4-carboxamide | cytosol | 5.3.1.16 | 658659.3.peg.284 | -
Imidazole-glycerol-3-phosphate synthase | L-glutamine + 5-[(5-phospho-1-deoxyribulos-1-ylamino)methylideneamino]-1-(5-phosphoribosyl)imidazole-4-carboxamide -> 5-Amino-1-(5-Phospho-D-ribosyl)imidazole-4-carboxamide + D-erythro-1-(Imidazol-4-yl)glycerol 3-phosphate + L-glutamate(1-) + proton | cytosol | 2.4.2.-, 4.1.3.-, 4.3.2. | 658659.3.peg.235 or 658659.3.peg.285 or 658659.3.peg.2988 | -
imidazoleglycerol-phosphate dehydratase | D-erythro-1-(Imidazol-4-yl)glycerol 3-phosphate -> Water + 3-(Imidazol-4-yl)-2-oxopropyl phosphate | cytosol | 4.2.1.19 | 658659.3.peg.286 | -
Histidinol-phosphate aminotransferase (EC 2.6.1.9) | 2-Oxoglutarate + L-Histidinol phosphate <-> L-glutamate(1-) + 3-(Imidazol-4-yl)-2-oxopropyl phosphate | cytosol | 2.6.1.9 | 658659.3.peg.287 | -
histidinol-phosphatase | Water + L-Histidinol phosphate -> L-Histidinol + hydrogenphosphate | cytosol | 3.1.3.15 | 658659.3.peg.2868 or 658659.3.peg.3422 or 658659.3.peg.443 or 658659.3.peg.691 | -
histidinol dehydrogenase | Water + L-Histidinol + 2 Nicotinamide adenine dinucleotide -> 3 proton + L-histidine + 2 Nicotinamide adenine dinucleotide - reduced | cytosol | 1.1.1.23 | 658659.3.peg.288 | -
L-histidinol:NAD+ oxidoreductase | L-Histidinol + Nicotinamide adenine dinucleotide <-> proton + L-Histidinal + Nicotinamide adenine dinucleotide - reduced | cytosol | - | 658659.3.peg.288 | -
L-histidinal:NAD+ oxidoreductase | Water + L-Histidinal + Nicotinamide adenine dinucleotide -> 2 proton + L-histidine + Nicotinamide adenine dinucleotide - reduced | cytosol | - | 658659.3.peg.288 | -
Imidazole Acetaldeyde Dehydrogenase | Water + imidazole-4-acetaldehyde + Nicotinamide adenine dinucleotide -> 2 proton + imidazol-4-ylacetate + Nicotinamide adenine dinucleotide - reduced | cytosol | 1.2.1.3 | 658659.3.peg.1758 and 658659.3.peg.1759 | -